Galactose metabolism in Haemophilus influenzae Rd KW20
Subsystem of KBase model GCF_000027305.1, a genome-scale metabolic model of Haemophilus influenzae Rd KW20. It holds 4 reactions and 5 genes.
The model file names no subsystems; reactions are grouped by the subsystem or pathway that their identifiers have in BiGG, VMH, KEGG or MetaCyc, so a group may be only a fragment of its pathway.

1. ATP:D-tagatose-6-phosphate 1-phosphotransferase, EC 2.7.1.11, 2.7.1.144, 2.7.1.56
   ATP + D-Tagatose 6-phosphate <-> ADP + H+ + D-Tagatose 1,6-biphosphate  (cytosol)
   Genes: HI0447 or HI0982

2. UDPglucose 4-epimerase, EC 5.1.3.2
   UDP-glucose <-> UDP-galactose  (cytosol)
   Genes: HI0351

3. UTP:alpha-D-galactose-1-phosphate uridylyltransferase, EC 2.7.7.10
   UTP + D-Galactose 1-phosphate <-> PPi + UDP-galactose  (cytosol)
   Genes: HI0820

4. ATP:D-galactose 1-phosphotransferase, EC 2.7.1.6
   ATP + Galactose <-> ADP + H+ + D-Galactose 1-phosphate  (cytosol)
   Genes: HI0819

Genes: HI0447, HI0982, HI0351, HI0820, HI0819